A KEGG organism pathway
Organism: Streptomyces violaceusniger (Prokaryotes > Bacteria > Actinomycetota > Streptomyces) (part 3 of 10)
Derived from the reference map by orthology, which does not show that the pathway is active here.

## Reaction sequence 20
4. N-Acetyl-alpha-D-glucosamine 1-phosphate <=> UDP-N-acetyl-alpha-D-glucosamine. UTP + N-Acetyl-alpha-D-glucosamine 1-phosphate <=> Diphosphate + UDP-N-acetyl-alpha-D-glucosamine (R00416, EC 2.7.7.23). Catalysed by bifunctional UDP-N-acetylglucosamine pyrophosphorylase / glucosamine-1-phosphate N-acetyltransferase: Strvi_1169.
5. UDP-N-acetyl-alpha-D-glucosamine <=> UDP-N-acetyl-3-(1-carboxyvinyl)-D-glucosamine. Phosphoenolpyruvate + UDP-N-acetyl-alpha-D-glucosamine <=> UDP-N-acetyl-3-(1-carboxyvinyl)-D-glucosamine + Orthophosphate (R00660, EC 2.5.1.7). Catalysed by UDP-N-acetylglucosamine 1-carboxyvinyltransferase: Strvi_2269, Strvi_8309.
6. UDP-N-acetyl-3-(1-carboxyvinyl)-D-glucosamine <=> UDP-N-acetylmuramate. UDP-N-acetylmuramate + NAD+ <=> UDP-N-acetyl-3-(1-carboxyvinyl)-D-glucosamine + NADH + H+ (R03191, EC 1.3.1.98). Catalysed by UDP-N-acetylmuramate dehydrogenase: Strvi_0851. Alternatively: UDP-N-acetylmuramate + NADP+ <=> UDP-N-acetyl-3-(1-carboxyvinyl)-D-glucosamine + NADPH + H+ (R03192, EC 1.3.1.98). Catalysed by UDP-N-acetylmuramate dehydrogenase: Strvi_0851.

## Reaction sequence 21
1. L-Aspartate <=> 4-Phospho-L-aspartate. Reaction R00480 (Strvi_9040), as in step 1 of reaction sequence 9.
2. 4-Phospho-L-aspartate <=> L-Aspartate 4-semialdehyde. Reaction R02291 (Strvi_7933, Strvi_9039), as in step 2 of reaction sequence 9.
3. L-Aspartate 4-semialdehyde <=> L-Homoserine. L-Homoserine + NAD+ <=> L-Aspartate 4-semialdehyde + NADH + H+ (R01773, EC 1.1.1.3). Catalysed by homoserine dehydrogenase: Strvi_1661. Alternatively: L-Homoserine + NADP+ <=> L-Aspartate 4-semialdehyde + NADPH + H+ (R01775, EC 1.1.1.3). Catalysed by homoserine dehydrogenase: Strvi_1661.
4. L-Homoserine <=> O-Phospho-L-homoserine. ATP + L-Homoserine <=> ADP + O-Phospho-L-homoserine (R01771, EC 2.7.1.39). Catalysed by homoserine kinase: Strvi_1663.
5. O-Phospho-L-homoserine <=> L-Threonine. O-Phospho-L-homoserine + H2O <=> L-Threonine + Orthophosphate (R01466, EC 4.2.3.1). Catalysed by threonine synthase: Strvi_1662, Strvi_7313, Strvi_8757.

## Reaction sequence 22
1. Xanthine <=> Urate. Xanthine + NAD+ + H2O <=> Urate + NADH + H+ (R02103, EC 1.17.1.4). Catalysed by xanthine dehydrogenase YagR molybdenum-binding subunit: Strvi_3995, Strvi_4184, Strvi_4988, Strvi_5092, Strvi_6715; xanthine dehydrogenase YagS FAD-binding subunit: Strvi_3996, Strvi_4185, Strvi_4987, Strvi_5093, Strvi_6714; xanthine dehydrogenase YagT iron-sulfur-binding subunit: Strvi_3997, Strvi_4186, Strvi_4354, Strvi_4986, Strvi_5094, Strvi_6713.
2. Urate <=> 5-Hydroxyisourate. Urate + Oxygen + H2O <=> 5-Hydroxyisourate + Hydrogen peroxide (R02106, EC 1.7.3.3). Catalysed by urate oxidase: Strvi_2410.
3. 5-Hydroxyisourate <=> 5-Hydroxy-2-oxo-4-ureido-2,5-dihydro-1H-imidazole-5-carboxylate. 5-Hydroxyisourate + H2O <=> 5-Hydroxy-2-oxo-4-ureido-2,5-dihydro-1H-imidazole-5-carboxylate (R06601, EC 3.5.2.17). Catalysed by 5-hydroxyisourate hydrolase: Strvi_2409.
4. 5-Hydroxy-2-oxo-4-ureido-2,5-dihydro-1H-imidazole-5-carboxylate <=> (S)-Allantoin. 5-Hydroxy-2-oxo-4-ureido-2,5-dihydro-1H-imidazole-5-carboxylate <=> (S)-Allantoin + CO2 (R06604, EC 4.1.1.97). Catalysed by 2-oxo-4-hydroxy-4-carboxy-5-ureidoimidazoline decarboxylase: Strvi_2408, Strvi_8614.
5. (S)-Allantoin <=> Allantoate. (S)-Allantoin + H2O <=> Allantoate (R02425, EC 3.5.2.5). Catalysed by allantoinase: Strvi_2417, Strvi_4841.
6. Allantoate <=> Urea. Allantoate + H2O <=> (S)-Ureidoglycolate + Urea (R02422, EC 3.5.3.4). Catalysed by allantoicase: Strvi_2418.

## Reaction sequence 23
1. Betaine <=> N,N-Dimethylglycine. Betaine + NADH + H+ + Oxygen <=> N,N-Dimethylglycine + NAD+ + Formaldehyde + H2O (R13016, EC 1.14.13.251). Catalysed by glycine betaine monooxygenase A: Strvi_4527; glycine betaine monooxygenase B: Strvi_4526.
2. N,N-Dimethylglycine <=> Sarcosine. N,N-Dimethylglycine + Tetrahydrofolate + Oxygen <=> Sarcosine + 5,10-Methylenetetrahydrofolate + Hydrogen peroxide (R01564, EC 1.5.3.10). Catalysed by dimethylglycine oxidase: Strvi_5720.
3. Sarcosine <=> Glycine. Sarcosine + H2O + Oxygen <=> Glycine + Formaldehyde + Hydrogen peroxide (R00610, EC 1.5.3.1). Catalysed by sarcosine oxidase, subunit alpha: Strvi_6094; sarcosine oxidase, subunit beta: Strvi_6096; sarcosine oxidase, subunit delta: Strvi_6095; sarcosine oxidase, subunit gamma: Strvi_6093. Alternatively: Sarcosine + Tetrahydrofolate + Oxygen <=> Glycine + 5,10-Methylenetetrahydrofolate + Hydrogen peroxide (R12967, EC 1.5.3.24). Catalysed by sarcosine oxidase, subunit alpha: Strvi_6094; sarcosine oxidase, subunit beta: Strvi_6096; sarcosine oxidase, subunit delta: Strvi_6095; sarcosine oxidase, subunit gamma: Strvi_6093.
4. Glycine <=> L-Serine. 5,10-Methylenetetrahydrofolate + Glycine + H2O <=> Tetrahydrofolate + L-Serine (R00945, EC 2.1.2.1). Catalysed by glycine hydroxymethyltransferase: Strvi_1671, Strvi_1818, Strvi_6097, Strvi_8628.
5. L-Serine <=> Pyruvate. L-Serine <=> Pyruvate + Ammonia (R00220, EC 4.3.1.17, 4.3.1.19). Catalysed by L-serine dehydratase: Strvi_1817; threonine dehydratase: Strvi_1262, Strvi_5115, Strvi_6179.

## Reaction sequence 24 (genes listed for only part of it)
1. AMP <=> IMP. Reaction R00181. No gene is listed for this step.
2. IMP <=> Inosine. IMP + H2O <=> Inosine + Orthophosphate (R01126, EC 3.1.3.5). Catalysed by 5'-nucleotidase: Strvi_8861; 5'-nucleotidase: Strvi_8236.
3. From the substrate of step 1: AMP <=> Adenosine. AMP + H2O <=> Adenosine + Orthophosphate (R00183, EC 3.1.3.5). Catalysed by 5'-nucleotidase: Strvi_8861; 5'-nucleotidase: Strvi_8236.
4. Adenosine <=> Inosine. Adenosine + H2O <=> Inosine + Ammonia (R01560, EC 3.5.4.4). Catalysed by adenosine deaminase: Strvi_0852, Strvi_8555; purine-nucleoside/S-methyl-5'-thioadenosine phosphorylase / adenosine deaminase: Strvi_7162.
5. Inosine <=> Hypoxanthine. Inosine + Orthophosphate <=> Hypoxanthine + alpha-D-Ribose 1-phosphate (R01863, EC 2.4.2.1). Catalysed by purine-nucleoside phosphorylase: Strvi_8538; purine-nucleoside/S-methyl-5'-thioadenosine phosphorylase / adenosine deaminase: Strvi_7162.
6. Hypoxanthine <=> Xanthine. Hypoxanthine + NAD+ + H2O <=> Xanthine + NADH + H+ (R01768, EC 1.17.1.4). Catalysed by xanthine dehydrogenase YagR molybdenum-binding subunit: Strvi_3995, Strvi_4184, Strvi_4988, Strvi_5092, Strvi_6715; xanthine dehydrogenase YagS FAD-binding subunit: Strvi_3996, Strvi_4185, Strvi_4987, Strvi_5093, Strvi_6714; xanthine dehydrogenase YagT iron-sulfur-binding subunit: Strvi_3997, Strvi_4186, Strvi_4354, Strvi_4986, Strvi_5094, Strvi_6713.
7. Xanthine <=> Urate. Reaction R02103 (Strvi_3995, Strvi_4184, Strvi_4988, Strvi_5092, Strvi_6715, Strvi_3996, Strvi_4185, Strvi_4987, Strvi_5093, Strvi_6714, Strvi_3997, Strvi_4186, Strvi_4354, Strvi_4986, Strvi_5094, Strvi_6713), as in step 1 of reaction sequence 22.

## Reaction sequence 25
1. Chorismate <=> 3-[(1-Carboxyvinyl)oxy]benzoate. Chorismate <=> 3-[(1-Carboxyvinyl)oxy]benzoate + H2O (R10666, EC 4.2.1.151). Catalysed by chorismate dehydratase: Strvi_0762.
2. 3-[(1-Carboxyvinyl)oxy]benzoate <=> 6-Amino-6-deoxyfutalosine. S-Adenosyl-L-methionine + 3-[(1-Carboxyvinyl)oxy]benzoate + H2O <=> 6-Amino-6-deoxyfutalosine + L-Methionine + HCO3- (R10667, EC 2.5.1.120). Catalysed by aminodeoxyfutalosine synthase: Strvi_0750.
3. 6-Amino-6-deoxyfutalosine <=> Futalosine. 6-Amino-6-deoxyfutalosine + H2O <=> Futalosine + Ammonia (R10695, EC 3.5.4.40). Catalysed by aminodeoxyfutalosine deaminase: Strvi_1999.
4. Futalosine <=> Dehypoxanthine futalosine. Futalosine + H2O <=> Dehypoxanthine futalosine + Hypoxanthine (R08587, EC 3.2.2.26). Catalysed by futalosine hydrolase: Strvi_8732.
5. Dehypoxanthine futalosine <=> Cyclic dehypoxanthine futalosine. Dehypoxanthine futalosine + S-Adenosyl-L-methionine <=> Cyclic dehypoxanthine futalosine + 5'-Deoxyadenosine + L-Methionine (R08588, EC 1.21.98.1). Catalysed by cyclic dehypoxanthinyl futalosine synthase: Strvi_0764.
6. Cyclic dehypoxanthine futalosine <=> 1,4-Dihydroxy-6-naphthoate. Cyclic dehypoxanthine futalosine <=> 1,4-Dihydroxy-6-naphthoate + Glycerone (R08589, EC 4.1.99.29). Catalysed by 5,8-dihydroxy-2-naphthoate synthase: Strvi_8733.

## Reaction sequence 26
1. Isopentenyl diphosphate <=> Geranylgeranyl diphosphate. Dimethylallyl diphosphate + Isopentenyl diphosphate <=> Diphosphate + Geranyl diphosphate (R01658, EC 2.5.1.1). Catalysed by geranylgeranyl diphosphate synthase, type I: Strvi_2866, Strvi_5335, Strvi_5778, Strvi_6168. Then: Geranyl diphosphate + Isopentenyl diphosphate <=> Diphosphate + trans,trans-Farnesyl diphosphate (R02003, EC 2.5.1.10). Catalysed by geranylgeranyl diphosphate synthase, type I: Strvi_2866, Strvi_5335, Strvi_5778, Strvi_6168. Then: trans,trans-Farnesyl diphosphate + Isopentenyl diphosphate <=> Diphosphate + Geranylgeranyl diphosphate (R02061, EC 2.5.1.29). Catalysed by geranylgeranyl diphosphate synthase, type I: Strvi_2866, Strvi_5335, Strvi_5778, Strvi_6168.
2. Geranylgeranyl diphosphate <=> Cyclooctat-9-en-7-ol. Geranylgeranyl diphosphate + H2O <=> Cyclooctat-9-en-7-ol + Diphosphate (R10763, EC 4.2.3.146). Catalysed by cyclooctat-9-en-7-ol synthase: Strvi_5779.
3. Cyclooctat-9-en-7-ol <=> Cyclooctat-9-ene-5,7-diol. Cyclooctat-9-en-7-ol + Reduced acceptor + Oxygen <=> Cyclooctat-9-ene-5,7-diol + Acceptor + H2O (R12177, EC 1.14.99.61). Catalysed by cyclooctat-9-en-7-ol 5-monooxygenase: Strvi_5780.
4. Cyclooctat-9-ene-5,7-diol <=> Cyclooctatin. Cyclooctat-9-ene-5,7-diol + Reduced acceptor + Oxygen <=> Cyclooctatin + Acceptor + H2O (R12178, EC 1.14.99.62). Catalysed by cyclooctatin synthase: Strvi_5781.

## Reaction sequence 27
1. Ammonia <=> L-Glutamine. ATP + L-Glutamate + Ammonia <=> ADP + Orthophosphate + L-Glutamine (R00253, EC 6.3.1.2). Catalysed by glutamine synthetase: Strvi_2893, Strvi_3732, Strvi_5941, Strvi_7274, Strvi_7324.
2. L-Glutamine <=> Carbamoyl phosphate. 2 ATP + L-Glutamine + HCO3- + H2O <=> 2 ADP + Orthophosphate + L-Glutamate + Carbamoyl phosphate (R00575, EC 6.3.5.5). Catalysed by carbamoyl-phosphate synthase large subunit: Strvi_3067; carbamoyl-phosphate synthase small subunit: Strvi_3066.
3. Carbamoyl phosphate <=> L-Citrulline. Carbamoyl phosphate + L-Ornithine <=> Orthophosphate + L-Citrulline (R01398, EC 2.1.3.3). Catalysed by ornithine carbamoyltransferase: Strvi_2235.
4. L-Citrulline <=> N-(L-Arginino)succinate. ATP + L-Citrulline + L-Aspartate <=> AMP + Diphosphate + N-(L-Arginino)succinate (R01954, EC 6.3.4.5). Catalysed by argininosuccinate synthase: Strvi_2961, Strvi_5441.
5. N-(L-Arginino)succinate <=> L-Arginine. N-(L-Arginino)succinate <=> Fumarate + L-Arginine (R01086, EC 4.3.2.1). Catalysed by argininosuccinate lyase: Strvi_2962.
6. L-Arginine <=> CO2 + Ammonia. L-Arginine + 2 H2O <=> L-Ornithine + CO2 + 2 Ammonia (R13308, EC 3.5.3.27). Catalysed by arginine dihydrolase: Strvi_3918.

## Reaction sequence 28
1. L-Glutamate <=> N-Acetyl-L-glutamate. Acetyl-CoA + L-Glutamate <=> CoA + N-Acetyl-L-glutamate (R00259, EC 2.3.1.1). Catalysed by amino-acid N-acetyltransferase: Strvi_8872; glutamate N-acetyltransferase / amino-acid N-acetyltransferase: Strvi_2947; N-acetylglutamate synthase: Strvi_1452.
2. N-Acetyl-L-glutamate <=> N-Acetyl-L-glutamate 5-phosphate. ATP + N-Acetyl-L-glutamate <=> ADP + N-Acetyl-L-glutamate 5-phosphate (R02649, EC 2.7.2.8). Catalysed by acetylglutamate kinase: Strvi_2948.
3. N-Acetyl-L-glutamate 5-phosphate <=> N-Acetyl-L-glutamate 5-semialdehyde. N-Acetyl-L-glutamate 5-semialdehyde + Orthophosphate + NADP+ <=> N-Acetyl-L-glutamate 5-phosphate + NADPH + H+ (R03443, EC 1.2.1.38). Catalysed by N-acetyl-gamma-glutamyl-phosphate reductase: Strvi_2946.
4. N-Acetyl-L-glutamate 5-semialdehyde <=> N-Acetylornithine. N-Acetylornithine + 2-Oxoglutarate <=> N-Acetyl-L-glutamate 5-semialdehyde + L-Glutamate (R02283, EC 2.6.1.11). Catalysed by acetylornithine/N-succinyldiaminopimelate aminotransferase: Strvi_2949.
5. N-Acetylornithine <=> L-Ornithine. N-Acetylornithine + L-Glutamate <=> L-Ornithine + N-Acetyl-L-glutamate (R02282, EC 2.3.1.35). Catalysed by glutamate N-acetyltransferase / amino-acid N-acetyltransferase: Strvi_2947.

## Reaction sequence 29
1. IMP <=> Xanthosine 5'-phosphate. IMP + NAD+ + H2O <=> Xanthosine 5'-phosphate + NADH + H+ (R01130, EC 1.1.1.205). Catalysed by IMP dehydrogenase: Strvi_0952, Strvi_0953.
2. Xanthosine 5'-phosphate <=> GMP. ATP + Xanthosine 5'-phosphate + Ammonia <=> AMP + Diphosphate + GMP (R01230, EC 6.3.5.2). Catalysed by GMP synthase (glutamine-hydrolysing): Strvi_8677. Alternatively: ATP + Xanthosine 5'-phosphate + L-Glutamine + H2O <=> AMP + Diphosphate + GMP + L-Glutamate (R01231, EC 6.3.5.2). Catalysed by GMP synthase (glutamine-hydrolysing): Strvi_8677.
3. GMP <=> GDP. ATP + GMP <=> ADP + GDP (R00332, EC 2.7.4.8). Catalysed by guanylate kinase: Strvi_3071.
4. GDP <=> GTP. ATP + GDP <=> ADP + GTP (R00330, EC 2.7.4.6). Catalysed by nucleoside-diphosphate kinase: Strvi_7901.

## Reaction sequence 30
1. UMP <=> UDP. ATP + UMP <=> ADP + UDP (R00158, EC 2.7.4.22). Catalysed by uridylate kinase: Strvi_1966.
2. UDP <=> UTP. ATP + UDP <=> ADP + UTP (R00156, EC 2.7.4.6). Catalysed by nucleoside-diphosphate kinase: Strvi_7901.
3. UTP <=> CTP. ATP + UTP + Ammonia <=> ADP + Orthophosphate + CTP (R00571, EC 6.3.4.2). Catalysed by CTP synthase: Strvi_6859. Alternatively: ATP + UTP + L-Glutamine + H2O <=> ADP + Orthophosphate + CTP + L-Glutamate (R00573, EC 6.3.4.2). Catalysed by CTP synthase: Strvi_6859.
4. CTP <=> CDP. ATP + CDP <=> ADP + CTP (R00570, EC 2.7.4.6). Catalysed by nucleoside-diphosphate kinase: Strvi_7901.

## Reaction sequence 31
1. L-Aspartate <=> 4-Phospho-L-aspartate. Reaction R00480 (Strvi_9040), as in step 1 of reaction sequence 9.
2. 4-Phospho-L-aspartate <=> L-Aspartate 4-semialdehyde. Reaction R02291 (Strvi_7933, Strvi_9039), as in step 2 of reaction sequence 9.
3. L-Aspartate 4-semialdehyde <=> L-2,4-Diaminobutanoate. L-Glutamate + L-Aspartate 4-semialdehyde <=> 2-Oxoglutarate + L-2,4-Diaminobutanoate (R06977, EC 2.6.1.76). Catalysed by diaminobutyrate-2-oxoglutarate transaminase: Strvi_2125, Strvi_6957.
4. L-2,4-Diaminobutanoate <=> N(gamma)-Acetyldiaminobutyrate. L-2,4-Diaminobutanoate + Acetyl-CoA <=> N(gamma)-Acetyldiaminobutyrate + CoA (R06978, EC 2.3.1.178). Catalysed by L-2,4-diaminobutyric acid acetyltransferase: Strvi_6956.
5. N(gamma)-Acetyldiaminobutyrate <=> Ectoine. N(gamma)-Acetyldiaminobutyrate <=> H2O + Ectoine (R06979, EC 4.2.1.108). Catalysed by L-ectoine synthase: Strvi_6958.

## Reaction sequence 32
1. L-Aspartate <=> Iminoaspartate. L-Aspartate + Oxygen <=> Iminoaspartate + Hydrogen peroxide (R00481, EC 1.4.3.16). Catalysed by L-aspartate oxidase: Strvi_8878.
2. Iminoaspartate <=> Quinolinate. Quinolinate + 2 H2O + Orthophosphate <=> Iminoaspartate + Glycerone phosphate (R04292, EC 2.5.1.72). Catalysed by quinolinate synthase: Strvi_7242.
3. Quinolinate <=> Nicotinate D-ribonucleotide. Nicotinate D-ribonucleotide + Diphosphate + CO2 <=> Quinolinate + 5-Phospho-alpha-D-ribose 1-diphosphate (R03348, EC 2.4.2.19). Catalysed by nicotinate-nucleotide pyrophosphorylase (carboxylating): Strvi_8877.
4. Nicotinate D-ribonucleotide <=> Deamino-NAD+. ATP + Nicotinate D-ribonucleotide <=> Diphosphate + Deamino-NAD+ (R03005, EC 2.7.7.18). Catalysed by nicotinate-nucleotide adenylyltransferase: Strvi_7878.
5. Deamino-NAD+ <=> NAD+. ATP + Deamino-NAD+ + L-Glutamine + H2O <=> AMP + Diphosphate + NAD+ + L-Glutamate (R00257, EC 6.3.5.1). Catalysed by NAD+ synthase (glutamine-hydrolysing): Strvi_7326.

## Reaction sequence 33
1. Pantothenate <=> D-4'-Phosphopantothenate. ATP + Pantothenate <=> ADP + D-4'-Phosphopantothenate (R03018, EC 2.7.1.33). Catalysed by type I pantothenate kinase: Strvi_0917; type III pantothenate kinase: Strvi_8876.
2. D-4'-Phosphopantothenate <=> (R)-4'-Phosphopantothenoyl-L-cysteine. CTP + D-4'-Phosphopantothenate + L-Cysteine <=> CMP + Diphosphate + (R)-4'-Phosphopantothenoyl-L-cysteine (R04231, EC 6.3.2.5). Catalysed by phosphopantothenoylcysteine decarboxylase / phosphopantothenate---cysteine ligase: Strvi_3073.
3. (R)-4'-Phosphopantothenoyl-L-cysteine <=> Pantetheine 4'-phosphate. (R)-4'-Phosphopantothenoyl-L-cysteine <=> Pantetheine 4'-phosphate + CO2 (R03269, EC 4.1.1.36). Catalysed by phosphopantothenoylcysteine decarboxylase / phosphopantothenate---cysteine ligase: Strvi_3073.
4. Pantetheine 4'-phosphate <=> Dephospho-CoA. ATP + Pantetheine 4'-phosphate <=> Diphosphate + Dephospho-CoA (R03035, EC 2.7.7.3). Catalysed by pantetheine-phosphate adenylyltransferase: Strvi_1920.
5. Dephospho-CoA <=> CoA. ATP + Dephospho-CoA <=> ADP + CoA (R00130, EC 2.7.1.24). Catalysed by dephospho-CoA kinase: Strvi_7063.

## Reaction sequence 34
1. Pimeloyl-[acyl-carrier protein] <=> 8-Amino-7-oxononanoate. Pimeloyl-[acyl-carrier protein] + L-Alanine <=> 8-Amino-7-oxononanoate + Acyl-carrier protein + CO2 (R10124, EC 2.3.1.47). Catalysed by 8-amino-7-oxononanoate synthase: Strvi_3532.
2. New starting compound: Pimeloyl-CoA <=> 8-Amino-7-oxononanoate. Pimeloyl-CoA + L-Alanine <=> 8-Amino-7-oxononanoate + CoA + CO2 (R03210, EC 2.3.1.47). Catalysed by 8-amino-7-oxononanoate synthase: Strvi_3532.
3. 8-Amino-7-oxononanoate <=> 7,8-Diaminononanoate. S-Adenosyl-L-methionine + 8-Amino-7-oxononanoate <=> S-Adenosyl-4-methylthio-2-oxobutanoate + 7,8-Diaminononanoate (R03231, EC 2.6.1.62). Catalysed by adenosylmethionine---8-amino-7-oxononanoate aminotransferase: Strvi_3530.
4. 7,8-Diaminononanoate <=> Dethiobiotin. ATP + 7,8-Diaminononanoate + CO2 <=> ADP + Orthophosphate + Dethiobiotin (R03182, EC 6.3.3.3). Catalysed by dethiobiotin synthetase: Strvi_3529.
5. Dethiobiotin <=> Biotin. Dethiobiotin + Sulfur donor + 2 S-Adenosyl-L-methionine + 2 e- + 2 H+ <=> Biotin + 2 L-Methionine + 2 5'-Deoxyadenosine (R01078, EC 2.8.1.6). Catalysed by biotin synthase: Strvi_3531.

## Reaction sequence 35
1. L-Glutamate <=> 4-Aminobutanoate. L-Glutamate <=> 4-Aminobutanoate + CO2 (R00261, EC 4.1.1.15). Catalysed by glutamate decarboxylase: Strvi_8912.
2. 4-Aminobutanoate <=> Succinate semialdehyde. 4-Aminobutanoate + 2-Oxoglutarate <=> Succinate semialdehyde + L-Glutamate (R01648, EC 2.6.1.19). Catalysed by 4-aminobutyrate aminotransferase: Strvi_2477, Strvi_4064; 4-aminobutyrate aminotransferase / (S)-3-amino-2-methylpropionate transaminase / 5-aminovalerate transaminase: Strvi_2009.
3. Succinate semialdehyde <=> Succinate. Succinate semialdehyde + NAD+ + H2O <=> Succinate + NADH + H+ (R00713, EC 1.2.1.16). Catalysed by succinate-semialdehyde dehydrogenase / glutarate-semialdehyde dehydrogenase: Strvi_4065, Strvi_4316, Strvi_4576, Strvi_8681. Alternatively: Succinate semialdehyde + NADP+ + H2O <=> Succinate + NADPH + H+ (R00714, EC 1.2.1.16, 1.2.1.79). Catalysed by succinate-semialdehyde dehydrogenase / glutarate-semialdehyde dehydrogenase: Strvi_4065, Strvi_4316, Strvi_4576, Strvi_8681.

## Reaction sequence 36
1. L-Methionine <=> S-Adenosyl-L-methionine. Orthophosphate + Diphosphate + S-Adenosyl-L-methionine <=> ATP + L-Methionine + H2O (R00177, EC 2.5.1.6). Catalysed by S-adenosylmethionine synthetase: Strvi_3074.
2. S-Adenosyl-L-methionine <=> S-Adenosyl-L-homocysteine. S-Adenosyl-L-methionine + DNA cytosine <=> S-Adenosyl-L-homocysteine + 5-Methylcytosine in DNA (R04858, EC 2.1.1.37). Catalysed by DNA (cytosine-5)-methyltransferase 1: Strvi_0046, Strvi_0568, Strvi_0825.
3. S-Adenosyl-L-homocysteine <=> L-Homocysteine. S-Adenosyl-L-homocysteine + H2O <=> Adenosine + L-Homocysteine (R00192, EC 3.13.2.1). Catalysed by adenosylhomocysteinase: Strvi_2695, Strvi_8339, Strvi_8408.
4. L-Serine + L-Homocysteine <=> L-Cystathionine. L-Serine + L-Homocysteine <=> L-Cystathionine + H2O (R01290, EC 4.2.1.22). Catalysed by cystathionine beta-synthase: Strvi_8487.

## Reaction sequence 37
1. IMP <=> N6-(1,2-Dicarboxyethyl)-AMP. GTP + IMP + L-Aspartate <=> GDP + Orthophosphate + N6-(1,2-Dicarboxyethyl)-AMP (R01135, EC 6.3.4.4). Catalysed by adenylosuccinate synthase: Strvi_0512.
2. N6-(1,2-Dicarboxyethyl)-AMP <=> AMP. N6-(1,2-Dicarboxyethyl)-AMP <=> Fumarate + AMP (R01083, EC 4.3.2.2). Catalysed by adenylosuccinate lyase: Strvi_3519.
3. AMP <=> ADP. ATP + AMP <=> 2 ADP (R00127, EC 2.7.4.3). Catalysed by adenylate kinase: Strvi_0894.
4. ADP <=> ATP. ATP + NDP <=> ADP + Nucleoside triphosphate (R00331, EC 2.7.4.6). Catalysed by nucleoside-diphosphate kinase: Strvi_7901.

## Reaction sequence 38
1. Sulfate <=> Adenylyl sulfate. ATP + Sulfate <=> Diphosphate + Adenylyl sulfate (R00529, EC 2.7.7.4). Catalysed by sulfate adenylyltransferase subunit 1: Strvi_2372; sulfate adenylyltransferase subunit 2: Strvi_2373.
2. Adenylyl sulfate <=> 3'-Phosphoadenylyl sulfate. ATP + Adenylyl sulfate <=> ADP + 3'-Phosphoadenylyl sulfate (R00509, EC 2.7.1.25). Catalysed by adenylylsulfate kinase: Strvi_2374.
3. 3'-Phosphoadenylyl sulfate <=> Sulfite. Thioredoxin + 3'-Phosphoadenylyl sulfate <=> Thioredoxin disulfide + Sulfite + Adenosine 3',5'-bisphosphate (R02021, EC 1.8.4.8). Catalysed by phosphoadenosine phosphosulfate reductase: Strvi_2375.
4. Sulfite <=> Hydrogen sulfide. Hydrogen sulfide + 6 Oxidized ferredoxin + 3 H2O <=> Sulfite + 6 Reduced ferredoxin + 6 H+ (R00859, EC 1.8.7.1). Catalysed by sulfite reductase (ferredoxin): Strvi_2377.

## Reaction sequence 39
1. Choline <=> Betaine aldehyde. Choline + Oxygen <=> Betaine aldehyde + Hydrogen peroxide (R01022, EC 1.1.3.17). Catalysed by choline oxidase: Strvi_2803.
2. Betaine aldehyde <=> Betaine. Betaine aldehyde + NAD+ + H2O <=> Betaine + NADH + 2 H+ (R02565, EC 1.2.1.8). Catalysed by betaine-aldehyde dehydrogenase: Strvi_1996, Strvi_2002, Strvi_2805, Strvi_5246, Strvi_5723, Strvi_8637. Alternatively: Betaine aldehyde + NADP+ + H2O <=> Betaine + NADPH + 2 H+ (R02566, EC 1.2.1.8). Catalysed by betaine-aldehyde dehydrogenase: Strvi_1996, Strvi_2002, Strvi_2805, Strvi_5246, Strvi_5723, Strvi_8637. Alternatively: Betaine aldehyde + Oxygen + H2O <=> Betaine + Hydrogen peroxide (R08211, EC 1.1.3.17). Catalysed by choline oxidase: Strvi_2803.

## Reaction sequence 40
1. Glycine + Lipoylprotein <=> [Protein]-S8-aminomethyldihydrolipoyllysine + CO2 (R03425, EC 1.4.4.2). Catalysed by glycine cleavage system P protein (glycine dehydrogenase): Strvi_5682.
2. [Protein]-S8-aminomethyldihydrolipoyllysine + Tetrahydrofolate <=> Dihydrolipoylprotein + 5,10-Methylenetetrahydrofolate + Ammonia (R04125, EC 2.1.2.10). Catalysed by glycine cleavage system T protein (aminomethyltransferase): Strvi_1820.
3. Dihydrolipoylprotein <=> Lipoylprotein. Dihydrolipoylprotein + NAD+ <=> Lipoylprotein + NADH + H+ (R03815, EC 1.8.1.4). Catalysed by dihydrolipoyl dehydrogenase: Strvi_4075, Strvi_7257.
4. From the substrate of step 2: Glycine + Tetrahydrofolate <=> Ammonia + 5,10-Methylenetetrahydrofolate. Glycine + Tetrahydrofolate + NAD+ <=> 5,10-Methylenetetrahydrofolate + Ammonia + CO2 + NADH + H+ (R01221, EC 1.4.1.27). Catalysed by glycine cleavage system P protein (glycine dehydrogenase): Strvi_5682; dihydrolipoyl dehydrogenase: Strvi_4075, Strvi_7257; glycine cleavage system T protein (aminomethyltransferase): Strvi_1820; glycine cleavage system H protein: Strvi_1819.

## Reaction sequence 41
1. D-Galactose <=> alpha-D-Galactose (R10619, EC 5.1.3.3). Catalysed by aldose 1-epimerase: Strvi_0496, Strvi_7559.
2. alpha-D-Galactose <=> alpha-D-Galactose 1-phosphate. ATP + alpha-D-Galactose <=> ADP + alpha-D-Galactose 1-phosphate (R01092, EC 2.7.1.6). Catalysed by galactokinase: Strvi_1150.
3. alpha-D-Galactose 1-phosphate + UDP-glucose <=> UDP-alpha-D-galactose + D-Glucose 1-phosphate. UDP-glucose + alpha-D-Galactose 1-phosphate <=> D-Glucose 1-phosphate + UDP-alpha-D-galactose (R00955, EC 2.7.7.12). Catalysed by UDPglucose--hexose-1-phosphate uridylyltransferase: Strvi_1148.
4. UDP-alpha-D-galactose <=> UDP-glucose. UDP-glucose <=> UDP-alpha-D-galactose (R00291, EC 5.1.3.2). Catalysed by UDP-glucose 4-epimerase: Strvi_0697, Strvi_1054, Strvi_1149, Strvi_2844, Strvi_3816.

## Reaction sequence 42
1. 3-Methyl-2-oxobutanoic acid + Acetyl-CoA <=> alpha-Isopropylmalate. alpha-Isopropylmalate + CoA <=> Acetyl-CoA + 3-Methyl-2-oxobutanoic acid + H2O (R01213, EC 2.3.3.13). Catalysed by 2-isopropylmalate synthase: Strvi_1887, Strvi_7828, Strvi_9305.
2. alpha-Isopropylmalate => (2R,3S)-3-Isopropylmalate. alpha-Isopropylmalate <=> 2-Isopropylmaleate + H2O (R03968, EC 4.2.1.33). Catalysed by 3-isopropylmalate/(R)-2-methylmalate dehydratase large subunit: Strvi_1904, Strvi_9304; 3-isopropylmalate/(R)-2-methylmalate dehydratase small subunit: Strvi_1905, Strvi_9303. Then: (2R,3S)-3-Isopropylmalate <=> 2-Isopropylmaleate + H2O (R04001, EC 4.2.1.33). Catalysed by 3-isopropylmalate/(R)-2-methylmalate dehydratase large subunit: Strvi_1904, Strvi_9304; 3-isopropylmalate/(R)-2-methylmalate dehydratase small subunit: Strvi_1905, Strvi_9303.
3. (2R,3S)-3-Isopropylmalate <=> 4-Methyl-2-oxopentanoate. (2R,3S)-3-Isopropylmalate + NAD+ <=> (2S)-2-Isopropyl-3-oxosuccinate + NADH + H+ (R04426, EC 1.1.1.85). Catalysed by 3-isopropylmalate dehydrogenase: Strvi_1885, Strvi_9301. Then: 4-Methyl-2-oxopentanoate + CO2 <=> (2S)-2-Isopropyl-3-oxosuccinate (R01652). Non-enzymatic.

## Reaction sequence 43
1. Octanoyl-[acp] <=> [Lipoyl-carrier protein E2]-N6-octanoyl-L-lysine. Octanoyl-[acp] + Lipoyl-carrier protein E2 <=> [Lipoyl-carrier protein E2]-N6-octanoyl-L-lysine + Acyl-carrier protein (R12427, EC 2.3.1.181). Catalysed by lipoyl(octanoyl) transferase: Strvi_7269.
2. [Lipoyl-carrier protein E2]-N6-octanoyl-L-lysine <=> Enzyme N6-(dihydrolipoyl)lysine. [Lipoyl-carrier protein E2]-N6-octanoyl-L-lysine + [Fe-S] cluster scaffold protein carrying a [4Fe-4S]2+ cluster + 2 S-Adenosyl-L-methionine + 2 Reduced [2Fe-2S] ferredoxin + 8 H+ <=> Enzyme N6-(dihydrolipoyl)lysine + [Fe-S] cluster scaffold protein + 2 Hydrogen sulfide + 4 Fe2+ + 2 L-Methionine + 2 5'-Deoxyadenosine + 2 Oxidized [2Fe-2S] ferredoxin (R12423, EC 2.8.1.8). Catalysed by lipoyl synthase: Strvi_7270.
3. From the substrate of step 1: Octanoyl-[acp] <=> [Glycine cleavage system H]-N6-octanoyl-L-lysine. Octanoyl-[acp] + Glycine cleavage system H <=> [Glycine cleavage system H]-N6-octanoyl-L-lysine + Acyl-carrier protein (R12428, EC 2.3.1.181). Catalysed by lipoyl(octanoyl) transferase: Strvi_7269.
4. [Glycine cleavage system H]-N6-octanoyl-L-lysine <=> Dihydrolipoylprotein. [Glycine cleavage system H]-N6-octanoyl-L-lysine + [Fe-S] cluster scaffold protein carrying a [4Fe-4S]2+ cluster + 2 S-Adenosyl-L-methionine + 2 Reduced [2Fe-2S] ferredoxin + 8 H+ <=> Dihydrolipoylprotein + [Fe-S] cluster scaffold protein + 2 Hydrogen sulfide + 4 Fe2+ + 2 L-Methionine + 2 5'-Deoxyadenosine + 2 Oxidized [2Fe-2S] ferredoxin (R12424, EC 2.8.1.8). Catalysed by lipoyl synthase: Strvi_7270.

## Reaction sequence 44
1. L-Ornithine <=> L-Glutamate 5-semialdehyde. L-Ornithine + 2-Oxoglutarate <=> L-Glutamate 5-semialdehyde + L-Glutamate (R00667, EC 2.6.1.13). Catalysed by ornithine--oxo-acid transaminase: Strvi_2872, Strvi_3917, Strvi_8629.
2. L-Glutamate 5-semialdehyde <=> (S)-1-Pyrroline-5-carboxylate. L-Glutamate 5-semialdehyde <=> (S)-1-Pyrroline-5-carboxylate + H2O (R03314). Non-enzymatic.
3. (S)-1-Pyrroline-5-carboxylate <=> L-Proline. L-Proline + NAD+ <=> (S)-1-Pyrroline-5-carboxylate + NADH + H+ (R01248, EC 1.5.1.2). Catalysed by pyrroline-5-carboxylate reductase: Strvi_0689. Alternatively: L-Proline + NADP+ <=> (S)-1-Pyrroline-5-carboxylate + NADPH + H+ (R01251, EC 1.5.1.2). Catalysed by pyrroline-5-carboxylate reductase: Strvi_0689.
4. L-Proline <=> (S)-1-Pyrroline-5-carboxylate. L-Proline + Quinone <=> (S)-1-Pyrroline-5-carboxylate + Hydroquinone (R01253, EC 1.5.5.2). Catalysed by proline dehydrogenase: Strvi_1881.

## Reaction sequence 45
1. 3-Phospho-D-glycerate <=> 3-Phosphonooxypyruvate. 3-Phospho-D-glycerate + NAD+ <=> 3-Phosphonooxypyruvate + NADH + H+ (R01513, EC 1.1.1.95). Catalysed by D-3-phosphoglycerate dehydrogenase / 2-oxoglutarate reductase: Strvi_1867, Strvi_6132.
2. 3-Phosphonooxypyruvate <=> O-Phospho-L-serine. O-Phospho-L-serine + 2-Oxoglutarate <=> 3-Phosphonooxypyruvate + L-Glutamate (R04173, EC 2.6.1.52). Catalysed by phosphoserine aminotransferase: Strvi_8718.
3. O-Phospho-L-serine <=> L-Serine. O-Phospho-L-serine + H2O <=> L-Serine + Orthophosphate (R00582, EC 3.1.3.3). Catalysed by phosphoserine phosphatase: Strvi_6890, Strvi_9194.

## Reaction sequence 46
1. L-Glutamate <=> L-Glutamyl 5-phosphate. ATP + L-Glutamate <=> ADP + L-Glutamyl 5-phosphate (R00239, EC 2.7.2.11). Catalysed by glutamate 5-kinase: Strvi_7886.
2. L-Glutamyl 5-phosphate <=> L-Glutamate 5-semialdehyde. L-Glutamate 5-semialdehyde + Orthophosphate + NADP+ <=> L-Glutamyl 5-phosphate + NADPH + H+ (R03313, EC 1.2.1.41). Catalysed by glutamate-5-semialdehyde dehydrogenase: Strvi_7884.
3. L-Glutamate 5-semialdehyde <=> (S)-1-Pyrroline-5-carboxylate. L-Glutamate 5-semialdehyde <=> (S)-1-Pyrroline-5-carboxylate + H2O (R03314). Non-enzymatic.

Name of this pathway: Metabolic pathways - Streptomyces violaceusniger
KEGG pathway svl01100
